Pyruvate metabolism in Pseudoflavonifractor capillosus ATCC 29799
Subsystem of 411467.62 (emmamglass/ProbioticsAndWomensHealth), a genome-scale metabolic model of Pseudoflavonifractor capillosus ATCC 29799. It holds 10 reactions and 16 genes.
The model file names no subsystems; reactions are grouped by the subsystem or pathway that their identifiers have in BiGG, VMH, KEGG or MetaCyc, so a group may be only a fragment of its pathway.
Identifiers like cfm:BJL90_04880 are KEGG genes, often of other species, which seem to stand in for this genome's matching genes.

1. Lactate Racemase, EC 5.1.2.1
   L-Lactate ⇌ D-Lactate  (cytosol)
   Genes: cfm:BJL90_04880

2. Glyoxalase Ii, EC 3.1.2.6
   (R)-S-Lactoylglutathione + H2O ⇌ GSH + H+ + D-Lactate  (cytosol)
   Genes: scd:Spica_1159 or ibu:IB211_00161c or haxi:HAALTHF_35130n or asul:DFR86_10350

3. (R)-S-Lactoylglutathione methylglyoxal-lyase (isomerizing), EC 4.4.1.5
   (R)-S-Lactoylglutathione ⇌ GSH + 2-Oxopropanal  (cytosol)
   Genes: fpla:A4U99_02190

4. D-Lactate Dehydrogenase, EC 1.1.1.28
   NAD + D-Lactate ⇌ NADH + Pyruvate + H+  (cytosol)
   Genes: ebm:SG0102_13240

5. Pyruvate Formate Lyase, EC 2.3.1.54
   CoA + Pyruvate ⇌ Acetyl-CoA + Formate  (cytosol)
   Genes: bhan:CGC63_05160 or blau:DQQ01_10720 or dsa:Desal_2091

6. Ppdk, EC 2.7.9.1
   ATP + Phosphate + Pyruvate → PPi + AMP + Phosphoenolpyruvate + 2 H+  (cytosol)
   Genes: fpla:A4U99_00820

7. NTP:pyruvate O2-phosphotransferase, EC 2.7.1.40
   NTP + Pyruvate ⇌ NDP + Phosphoenolpyruvate + H+  (cytosol)
   Genes: mlp:MLM_2537 or ibu:IB211_00842

8. L-Lactate Dehydrogenase (Ferricytochrome), EC 1.1.2.3
   2 Cytochrome c3+ + L-Lactate ⇌ 2 Cytochrome c2+ + Pyruvate + 2 H+  (cytosol)
   Genes: spiu:SPICUR_03650

9. 'malic' enzyme, EC 1.1.1.38, 1.1.1.39
   NAD + L-Malate ⇌ NADH + CO2 + Pyruvate  (cytosol)
   Genes: ccl:Clocl_3326

10. Acylphosphatase, EC 3.6.1.7
   H2O + Acetylphosphate → Phosphate + Acetate + H+  (cytosol)
   Genes: bprl:CL2_08020

Genes: cfm:BJL90_04880, scd:Spica_1159, ibu:IB211_00161c, haxi:HAALTHF_35130n, asul:DFR86_10350, bhan:CGC63_05160, blau:DQQ01_10720, dsa:Desal_2091, fpla:A4U99_00820, mlp:MLM_2537, ibu:IB211_00842, fpla:A4U99_02190, spiu:SPICUR_03650, bprl:CL2_08020, ccl:Clocl_3326, ebm:SG0102_13240